Organism: Mus musculus
Category: Metabolic
Propagated by homology from PW024596

Summary
A triglyceride (TG, triacylglycerol, TAG, or triacylglyceride) is an ester derived from glycerol and three fatty acids. Triglycerides are the main constituents of body fat in humans and other animals, as well as vegetable fat. They are also present in the blood to enable the bidirectional transference of adipose fat and blood glucose from the liver, and are a major component of human skin oils. (Wikipedia) De novo biosynthesis of triglycerides is also known as the phosphatidic acid pathway, and it is mainly associated with the liver and adipose tissue. All membrane-localized enzymes are coloured dark green in the image. First, dihydroxyacetone phosphate (or glycerone phosphate) from glycolysis is used by the cytosolic enzyme glycerol-3-phosphate dehydrogenase [NAD(+)] to synthesize sn-glycerol 3-phosphate. Second, the mitochondrial outer membrane enzyme glycerol-3-phosphate acyltransferase esterifies an acyl-group to the sn-1 position of sn-glycerol 3-phosphate to form 1-acyl-sn-glycerol 3-phosphate (lysophosphatidic acid or LPA). The next three steps are localized to the endoplasmic reticulum membrane. The enzyme 1-acyl-sn-glycerol-3-phosphate acyltransferase converts LPA into phosphatidic acid (1,2-diacyl-sn-glycerol 3-phosphate) by esterifying an acyl-group to the sn-2 position of the glycerol backbone. Next, magnesium-dependent phosphatidate phosphatase catalyzes the conversion of phosphatidic acid into diacylglycerol. Last, the enzyme diacylglycerol O-acyltransferase synthesizes triacylglycerol from diacylglycerol and a fatty acyl-CoA.

Reactions among these elements
1. Dihydroxyacetone phosphate + NADH => Glycerol 3-phosphate + NAD; catalysed by Glycerol-3-phosphate dehydrogenase [NAD(+)], cytoplasmic (Gpd1)
2. Erucoyl-CoA + Glycerol 3-phosphate => Coenzyme A + LysoPA(22:1(13Z)/0:0); catalysed by Glycerol-3-phosphate acyltransferase (Gpam)
3. LysoPA(22:1(13Z)/0:0) + Eicosatetraenoyl-CoA => Coenzyme A + PA(22:1(13Z)/20:4(8Z,11Z,14Z,17Z)); catalysed by 1-Acyl-sn-glycerol-3-phosphate acyltransferase
4. PA(22:1(13Z)/20:4(8Z,11Z,14Z,17Z)) + Water => DG(22:1(13Z)/20:4(8Z,11Z,14Z,17Z)/0:0) + Phosphate; catalysed by Phosphatidate phosphatase
5. DG(22:1(13Z)/20:4(8Z,11Z,14Z,17Z)/0:0) + Erucoyl-CoA => TG(22:1(13Z)/20:4(8Z,11Z,14Z,17Z)/22:1(13Z)) + Coenzyme A; catalysed by Diacylglycerol O-acyltransferase

Proteins
Glycerol-3-phosphate dehydrogenase [NAD(+)], cytoplasmic (Gpd1, P13707); Glycerol-3-phosphate dehydrogenase [NAD(+)], cytoplasmic (Gpd1, Q5DTS5); Glycerol-3-phosphate acyltransferase; 1-acyl-sn-glycerol-3-phosphate acyltransferase

Genes in the diagram
Gpam, Agpat1, Lpin1, Dgat1

Metabolites
Coenzyme A; DG(22:1(13Z)/20:4(8Z,11Z,14Z,17Z)/0:0); Dihydroxyacetone phosphate; Eicosatetraenoyl-CoA; Erucoyl-CoA; Glycerol 3-phosphate; Hydrogen Ion; LysoPA(22:1(13Z)/0:0); NAD; NADH; PA(22:1(13Z)/20:4(8Z,11Z,14Z,17Z)); Phosphate; TG(22:1(13Z)/20:4(8Z,11Z,14Z,17Z)/22:1(13Z)); Water

Pathway: De Novo Triacylglycerol Biosynthesis TG(22:1(13Z)/20:4(8Z,11Z,14Z,17Z)/22:1(13Z)) (PW138728)